Thiamine metabolism in Staphylococcus aureus M1322
Subsystem of AGORA2 Staphylococcus aureus M1322, a genome-scale metabolic model of Staphylococcus aureus M1322, version 2.01. It holds 12 reactions and 9 genes.

1. 4-amino-5-hydroxymethyl-2-methylpyrimidine synthetase (AHMMPS)
   5-amino-1-(5-phospho-D-ribosyl)imidazole + Water -> 4-Amino-5-hydroxymethyl-2-methylpyrimidine + glycolaldehyde + 0.5 O2 + hydrogenphosphate  (cytosol)
   MetaNetX MNXR80464

2. hydroxymethylpyrimidine kinase (ATP) (HMPK1), EC 2.7.1.49
   4-Amino-5-hydroxymethyl-2-methylpyrimidine + ATP -> 4-Amino-2-methyl-5-phosphomethylpyrimidine + ADP + proton  (cytosol)
   Genes: U7U_RS10015
   MetaNetX MNXR2985

3. phosphomethylpyrimidine kinase (PMPK), EC 2.7.4.7
   4-Amino-2-methyl-5-phosphomethylpyrimidine + ATP -> 2-Methyl-4-amino-5-hydroxymethylpyrimidine diphosphate + ADP  (cytosol)
   Genes: 1158488.3.1186_18.peg
   MetaNetX MNXR69768

4. thiamine-phosphate diphosphorylase (TMPPP), EC 2.5.1.3
   2-Methyl-4-amino-5-hydroxymethylpyrimidine diphosphate + 4-Methyl-5-(2-phosphoethyl)-thiazole + proton -> Diphosphate + Thiamin monophosphate  (cytosol)
   Genes: U7U_RS10005
   MetaNetX MNXR55960

5. Thiamin Phosphatase (THMP), EC 3.1.3.1, 3.1.3.100, 3.1.3.2
   Water + Thiamin monophosphate -> hydrogenphosphate + Thiamin  (cytosol)
   KEGG R02135; MetaNetX MNXR104823

6. Thiamin Pyrophosphokinase (Ec 2.7.6.2) (TMDPK)
   ATP + Thiamin -> AMP + proton + Thiamine diphosphate  (cytosol)
   Genes: U7U_RS05640
   KEGG R00619; MetaNetX MNXR104886

7. thiaminase (TMN), EC 3.5.99.2
   Water + Thiamin -> 4-Amino-5-hydroxymethyl-2-methylpyrimidine + 4-Methyl-5-(2-hydroxyethyl)-thiazole + proton  (cytosol)
   Genes: U7U_RS10020
   MetaNetX MNXR5106

8. hydroxyethylthiazole kinase (HETZK), EC 2.7.1.50
   4-Methyl-5-(2-hydroxyethyl)-thiazole + ATP -> 4-Methyl-5-(2-phosphoethyl)-thiazole + ADP + proton  (cytosol)
   Genes: U7U_RS10010
   MetaNetX MNXR2946

9. Thiamine-phosphate diphosphorylase (TMPPP_1)
   2-Methyl-4-amino-5-hydroxymethylpyrimidine diphosphate + 4-Methyl-5-[2-(phosphonooxy)ethyl]-1,3-thiazole-2-carboxylate + 2 proton <-> Carbon dioxide + Diphosphate + Thiamin monophosphate  (cytosol)
   Genes: 1158488.3.1184_5.peg

10. 4-amino-2-methyl-5-phosphomethylpyrimidine synthetase (AMPMS2)
   5-amino-1-(5-phospho-D-ribosyl)imidazole + Water + Nicotinamide adenine dinucleotide -> 4-Amino-2-methyl-5-phosphomethylpyrimidine + 2 Formate + 3 proton + Nicotinamide adenine dinucleotide - reduced  (cytosol)
   MetaNetX MNXR68362

11. tRNA uracil 4-sulfurtransferase (THII)
   Adenylyl-[ThiS protein] + S-sulfanylcysteine-[IscS protein] + Nicotinamide adenine dinucleotide phosphate - reduced <-> AMP + HS-[IscS protein] + Nicotinamide adenine dinucleotide phosphate + Thiocarboxy-[ThiS protein]  (cytosol)
   Genes: 1158488.3.825_21.peg

12. thiazole phosphate synthesis (THZPSN)
   ATP + L-cysteine + 1-deoxy-D-xylulose 5-phosphate + L-tyrosine -> 4-Hydroxy-benzyl alcohol + 4-Methyl-5-(2-phosphoethyl)-thiazole + L-alanine + AMP + Carbon dioxide + Water + proton + Diphosphate  (cytosol)
   Genes: U7U_RS07610 and unknown genes
   MetaNetX MNXR69971